Generated by homology with MetaCyc database (JunGeng/Microbiota-D3): genome-scale metabolic model of Ruminococcus sp.
File Ruminococcus_sp._SR1_5_Metacyc.xml in the GitHub repository JunGeng/Microbiota-D3.
This file was generated using the exportModel function in RAVEN Toolbox 2.0 and OutputSBML in libSBML

The model has 632 reactions, 894 metabolites and 614 genes. Metabolites by compartment: system 894.

Subsystems (reactions, genes):
- Reactions with no subsystem: 198, 229
- tRNA charging: 15, 16
- Bifidobacterium shunt: 12, 13
- heterolactic fermentation: 11, 13
- cob(II)yrinate a,c-diamide biosynthesis I (early cobalt insertion): 11, 9
- glycolysis III (from glucose): 10, 12
- L-histidine biosynthesis: 9, 8
- flavin biosynthesis I (bacteria and plants): 9, 8
- gluconeogenesis I: 9, 10
- glycolysis I (from glucose 6-phosphate): 9, 11
- superpathway of glucose and xylose degradation: 8, 9
- formaldehyde assimilation III (dihydroxyacetone cycle): 8, 7
- glycolysis II (from fructose 6-phosphate): 8, 10
- glycolysis IV (plant cytosol): 8, 10
- gluconeogenesis II (Methanobacterium thermoautotrophicum): 8, 11
- flavin biosynthesis III (fungi): 7, 7
- gluconeogenesis III: 7, 9
- Calvin-Benson-Bassham cycle: 7, 6
- Rubisco shunt: 7, 7
- L-tryptophan biosynthesis: 6, 9
- methylerythritol phosphate pathway I: 6, 7
- folate transformations II: 6, 8
- UDP-N-acetylmuramoyl-pentapeptide biosynthesis II (lysine-containing): 6, 7
- glycerol degradation to butanol: 6, 7
- purine nucleobases degradation II (anaerobic): 6, 5
- formaldehyde assimilation II (assimilatory RuMP Cycle): 6, 6
- glycolysis V (Pyrococcus): 6, 8
- mixed acid fermentation: 6, 7
- L-lysine biosynthesis I: 6, 7
- L-lysine biosynthesis VI: 6, 7
- inosine-5'-phosphate biosynthesis II: 5, 4
- N10-formyl-tetrahydrofolate biosynthesis: 5, 6
- folate transformations I: 5, 7
- tetrapyrrole biosynthesis I (from glutamate): 5, 5
- UDP-N-acetylmuramoyl-pentapeptide biosynthesis I (meso-diaminopimelate containing): 5, 6
- reductive acetyl coenzyme A pathway I (homoacetogenic bacteria): 5, 9
- L-arginine biosynthesis IV (archaebacteria): 5, 7
- flavin biosynthesis II (archaea): 5, 7
- molybdenum cofactor biosynthesis: 5, 8
- methylerythritol phosphate pathway II: 5, 6
- UMP biosynthesis III: 5, 8
- L-lysine biosynthesis II: 5, 6
- L-lysine biosynthesis III: 5, 6
- bile acids degradation: 5, 4
- myo-inositol degradation I: 5, 6
- L-arginine biosynthesis II (acetyl cycle): 5, 7
- thiamine salvage IV (yeast): 5, 3
- purine ribonucleosides degradation: 4, 2
- inosine-5'-phosphate biosynthesis I: 4, 3
- toxoflavin biosynthesis: 4, 5
- 5-aminoimidazole ribonucleotide biosynthesis I: 4, 6
- partial TCA cycle (obligate autotrophs): 4, 6
- ppGpp biosynthesis: 4, 2
- UDP-N-acetyl-D-galactosamine biosynthesis II: 4, 4
- 1,3-propanediol biosynthesis (engineered): 4, 5
- glycogen degradation I: 4, 5
- sucrose degradation III (sucrose invertase): 4, 5
- Entner-Doudoroff pathway II (non-phosphorylative): 4, 5
- Entner-Doudoroff pathway I: 4, 5
- sucrose biosynthesis I (from photosynthesis): 4, 4
- L-isoleucine biosynthesis I (from threonine): 4, 8
- thiazole biosynthesis I (facultative anaerobic bacteria): 4, 6
- thiazole biosynthesis II (aerobic bacteria): 4, 5
- pyrimidine deoxyribonucleotides biosynthesis from CTP: 4, 3
- siroheme biosynthesis: 4, 1
- L-isoleucine biosynthesis II: 4, 10
- UMP biosynthesis I: 4, 5
- UMP biosynthesis II: 4, 5
- type I lipoteichoic acid biosynthesis (S. aureus): 4, 5
- coenzyme A biosynthesis I (prokaryotic): 4, 3
- ethylene biosynthesis V (engineered): 4, 6
- spermidine biosynthesis II: 4, 5
- L-arginine biosynthesis I (via L-ornithine): 4, 6
- L-arginine biosynthesis III (via N-acetyl-L-citrulline): 4, 6
- anaerobic energy metabolism (invertebrates, cytosol): 4, 6
- C4 photosynthetic carbon assimilation cycle, PEPCK type: 4, 6
- (5Z)-dodecenoate biosynthesis I: 4, 4
- (5Z)-dodecenoate biosynthesis II: 4, 4
- 1-butanol autotrophic biosynthesis (engineered): 4, 5
- pentose phosphate pathway (non-oxidative branch): 4, 3
- poly(3-O-beta-D-glucopyranosyl-N-acetylgalactosamine 1-phosphate) wall teichoic acid biosynthesis: 4, 3
- thiamine formation from pyrithiamine and oxythiamine (yeast): 4, 2
- UDP-N-acetyl-D-glucosamine biosynthesis I: 3, 5
- UDP-N-acetyl-D-glucosamine biosynthesis II: 3, 4
- pyruvate fermentation to butanol I: 3, 3
- inosine-5'-phosphate biosynthesis III: 3, 3
- guanosine ribonucleotides de novo biosynthesis: 3, 3
- L-methionine biosynthesis I: 3, 3
- L-methionine biosynthesis IV (archaea): 3, 4
- pyruvate fermentation to hexanol (engineered): 3, 2
- 5-aminoimidazole ribonucleotide biosynthesis II: 3, 6
- superpathway of 5-aminoimidazole ribonucleotide biosynthesis: 3, 6
- CDP-diacylglycerol biosynthesis III: 3, 4
- glucosylglycerol biosynthesis: 3, 7
- L-citrulline biosynthesis: 3, 3
- L-proline biosynthesis I: 3, 3
- L-proline biosynthesis III: 3, 3
- chitin derivatives degradation: 3, 3
- sucrose biosynthesis II: 3, 4
- starch biosynthesis: 3, 6
- fucose degradation: 3, 3
- gallate degradation III (anaerobic): 3, 4
- nucleoside and nucleotide degradation (archaea): 3, 3
- sucrose degradation I (sucrose phosphotransferase): 3, 6
- sucrose degradation II (sucrose synthase): 3, 5
- sucrose degradation IV (sucrose phosphorylase): 3, 5
- formate assimilation into 5,10-methylenetetrahydrofolate: 3, 3
- tRNA-uridine 2-thiolation (bacteria): 3, 4
- pyrimidine deoxyribonucleotide phosphorylation: 3, 2
- pyrimidine deoxyribonucleotides de novo biosynthesis I: 3, 2
- pyrimidine deoxyribonucleotides de novo biosynthesis IV: 3, 2
- superpathway of pyrimidine deoxyribonucleotides de novo biosynthesis (E. coli): 3, 2
- dTDP-4-O-demethyl-beta-L-noviose biosynthesis: 3, 3
- dTDP-L-daunosamine biosynthesis: 3, 3
- dTDP-L-rhamnose biosynthesis: 3, 3
- dTDP-N-acetylthomosamine biosynthesis: 3, 3
- superpathway of fermentation (Chlamydomonas reinhardtii): 3, 3
- factor 430 biosynthesis: 3, 1
- L-isoleucine biosynthesis III: 3, 7
- coenzyme A biosynthesis II (eukaryotic): 3, 3
- UDP-N-acetylmuramoyl-pentapeptide biosynthesis III (meso-diaminopimelate containing): 3, 4
- pyrimidine ribonucleosides salvage I: 3, 2
- UTP and CTP de novo biosynthesis: 3, 3
- myo-, chiro- and scyllo-inositol degradation: 3, 3
- urea cycle: 3, 3
- adenosine ribonucleotides de novo biosynthesis: 3, 3
- D-galactose degradation I (Leloir pathway): 3, 4
- D-galactose degradation V (Leloir pathway): 3, 4
- palmitate biosynthesis II (bacteria and plants): 3, 3
- anhydromuropeptides recycling I: 3, 5
- Entner-Doudoroff pathway III (semi-phosphorylative): 3, 4
- photosynthetic 3-hydroxybutanoate biosynthesis (engineered): 3, 4
- fatty acid biosynthesis initiation I: 3, 3
- cob(II)yrinate a,c-diamide biosynthesis II (late cobalt incorporation): 3, 2
- chorismate biosynthesis from 3-dehydroquinate: 3, 5
- pentose phosphate pathway (partial): 3, 2
- poly(ribitol phosphate) wall teichoic acid biosynthesis I (B. subtilis): 3, 3
- GDP-mannose biosynthesis: 3, 2
- galactitol degradation: 3, 4
- teichuronic acid biosynthesis (B. subtilis 168): 3, 3
- CMP-legionaminate biosynthesis I: 2, 4
- UDP-N-acetyl-D-galactosamine biosynthesis III: 2, 3
- NAD de novo biosynthesis I (from aspartate): 2, 2
- pyruvate fermentation to butanol II (engineered): 2, 2
- adenine and adenosine salvage III: 2, 2
- inosine 5'-phosphate degradation: 2, 2
- adenine salvage: 2, 2
- 1,2-propanediol biosynthesis from lactate (engineered): 2, 1
- tetrahydrofolate biosynthesis: 2, 2
- 6-hydroxymethyl-dihydropterin diphosphate biosynthesis I: 2, 2
- 6-hydroxymethyl-dihydropterin diphosphate biosynthesis III (Chlamydia): 2, 2
- 6-hydroxymethyl-dihydropterin diphosphate biosynthesis IV (Plasmodium): 2, 2
- guanine and guanosine salvage: 2, 2
- tRNA-uridine 2-thiolation (yeast mitochondria): 2, 3
- purine deoxyribonucleosides salvage: 2, 2
- CDP-diacylglycerol biosynthesis I: 2, 3
- CDP-diacylglycerol biosynthesis II: 2, 3
- L-Ndelta-acetylornithine biosynthesis: 2, 2
- L-ornithine biosynthesis II: 2, 2
- 2-acetamido-4-amino-2,4,6-trideoxy-alpha-D-galactosyl-diphospho-ditrans,octacis-undecaprenol biosynthesis: 2, 2
- UDP-yelosamine biosynthesis: 2, 2
- N-acetylglucosamine degradation I: 2, 2
- GDP-glucose biosynthesis: 2, 3
- glucose and glucose-1-phosphate degradation: 2, 3
- trehalose degradation I (low osmolarity): 2, 3
- trehalose degradation V: 2, 3
- glycogen biosynthesis I (from ADP-D-Glucose): 2, 5
- formaldehyde assimilation I (serine pathway): 2, 3
- tetrahydrofolate salvage from 5,10-methenyltetrahydrofolate: 2, 3
- mycolyl-arabinogalactan-peptidoglycan complex biosynthesis: 2, 3
- superpathway of UDP-glucose-derived O-antigen building blocks biosynthesis: 2, 3
- D-sorbitol degradation I: 2, 5
- flavin biosynthesis IV (mammalian): 2, 1
- polymyxin resistance: 2, 2
- tRNA-uridine 2-thiolation (thermophilic bacteria): 2, 3
- pyrimidine deoxyribonucleotides de novo biosynthesis II: 2, 2
- pyrimidine deoxyribonucleotides de novo biosynthesis III: 2, 1
- dTDP-3-acetamido-3,6-dideoxy-alpha-D-glucose biosynthesis: 2, 2
- dTDP-3-acetamido-alpha-D-fucose biosynthesis: 2, 2
- dTDP-6-deoxy-alpha-D-allose biosynthesis: 2, 2
- dTDP-D-beta-fucofuranose biosynthesis: 2, 2
- dTDP-D-desosamine biosynthesis: 2, 2
- dTDP-D-forosamine biosynthesis: 2, 2
- dTDP-D-olivose, dTDP-D-oliose and dTDP-D-mycarose biosynthesis: 2, 2
- dTDP-D-ravidosamine and dTDP-4-acetyl-D-ravidosamine biosynthesis: 2, 2
- dTDP-L-megosamine biosynthesis: 2, 2
- dTDP-L-mycarose biosynthesis: 2, 2
- dTDP-L-olivose biosynthesis: 2, 2
- dTDP-N-acetylviosamine biosynthesis: 2, 2
- dTDP-alpha-D-mycaminose biosynthesis: 2, 2
- dTDP-beta-L-4-epi-vancosamine biosynthesis: 2, 2
- dTDP-beta-L-digitoxose biosynthesis: 2, 2
- L-alanine degradation II (to D-lactate): 2, 3
- L-isoleucine biosynthesis IV: 2, 6
- 2'-deoxy-alpha-D-ribose 1-phosphate degradation: 2, 2
- xylitol degradation: 2, 5
- pyrimidine ribonucleosides degradation: 2, 2
- pyrimidine ribonucleosides salvage II: 2, 2
- pyrimidine deoxyribonucleosides salvage: 2, 2
- L-glutamine biosynthesis III: 2, 3
- TCA cycle I (prokaryotic): 2, 3
- TCA cycle III (animals): 2, 3
- TCA cycle IV (2-oxoglutarate decarboxylase): 2, 3
- TCA cycle V (2-oxoglutarate:ferredoxin oxidoreductase): 2, 3
- TCA cycle VII (acetate-producers): 2, 3
- TCA cycle VIII (helicobacter): 2, 3
- methylaspartate cycle: 2, 3
- L-phenylalanine biosynthesis I: 2, 1
- L-tyrosine biosynthesis II: 2, 2
- L-citrulline degradation: 2, 3
- CMP phosphorylation: 2, 2
- cardiolipin biosynthesis I: 2, 2
- 3-dehydroquinate biosynthesis II (archaea): 2, 3
- L-homoserine biosynthesis: 2, 3
- ectoine biosynthesis: 2, 3
- grixazone biosynthesis: 2, 3
- norspermidine biosynthesis: 2, 3
- nitric oxide biosynthesis II (mammals): 2, 2
- L-arabinose degradation I: 2, 2
- CDP-D-mannitol biosynthesis: 2, 2
- C4 photosynthetic carbon assimilation cycle, NAD-ME type: 2, 4
- dissimilatory sulfate reduction I (to hydrogen sufide)): 2, 3
- dissimilatory sulfate reduction II (to thiosulfate): 2, 3
- sulfite oxidation III: 2, 3
- L-cysteine biosynthesis VI (from L-methionine): 2, 2
- S-adenosyl-L-methionine cycle I: 2, 2
- autoinducer AI-2 biosynthesis I: 2, 2
- autoinducer AI-2 biosynthesis II (Vibrio): 2, 2
- L-valine biosynthesis: 2, 6
- pyruvate fermentation to isobutanol (engineered): 2, 6
- L-lysine fermentation to acetate and butanoate: 2, 2
- acetate and ATP formation from acetyl-CoA I: 2, 2
- acetylene degradation: 2, 2
- ethanolamine utilization: 2, 2
- methanogenesis from acetate: 2, 2
- purine nucleobases degradation I (anaerobic): 2, 2
- pyruvate fermentation to acetate II: 2, 2
- pyruvate fermentation to acetate IV: 2, 2
- (S)-propane-1,2-diol degradation: 2, 2
- palmitoleate biosynthesis I (from (5Z)-dodec-5-enoate): 2, 1
- palmitate biosynthesis I (animals and fungi): 2, 2
- fatty acid elongation -- saturated: 2, 2
- 3-methylbutanol biosynthesis (engineered): 2, 4
- L-leucine biosynthesis: 2, 4
- oleandomycin activation/inactivation: 2, 5
- peptidoglycan biosynthesis II (staphylococci): 2, 2
- iso-bile acids biosynthesis II: 2, 1
- biotin-carboxyl carrier protein assembly: 2, 3
- octanoyl-[acyl-carrier protein] biosynthesis (mitochondria, yeast): 2, 2
- sucrose degradation V (sucrose alpha-glucosidase): 2, 3
- incomplete reductive TCA cycle: 2, 3
- reductive TCA cycle I: 2, 2
- 8-amino-7-oxononanoate biosynthesis I: 2, 1
- L-selenocysteine biosynthesis I (bacteria): 2, 2
- L-selenocysteine biosynthesis II (archaea and eukaryotes): 2, 2
- poly(glycerol phosphate) wall teichoic acid biosynthesis: 2, 2
- L-ascorbate biosynthesis I (L-galactose pathway): 2, 1
- (R)-cysteate degradation: 2, 2
- glutaminyl-tRNAgln biosynthesis via transamidation: 2, 3
- adenosylcobinamide-GDP biosynthesis from cobyrinate a,c-diamide: 2, 2
- L-lysine biosynthesis V: 2, 2
- stachyose degradation: 2, 3
- trans-zeatin biosynthesis: 2, 1
- NAD/NADP-NADH/NADPH cytosolic interconversion (yeast): 2, 2
- queuosine biosynthesis: 2, 2
- L-rhamnose degradation I: 2, 2
- carbon tetrachloride degradation I: 2, 2
- L-proline biosynthesis II (from arginine): 2, 2
- 4-amino-2-methyl-5-diphosphomethylpyrimidine biosynthesis (yeast): 2, 3
- hydroxymethylpyrimidine salvage: 2, 1
- L-cysteine biosynthesis IX (Trichomonas vaginalis): 2, 3
- L-serine biosynthesis I: 2, 3
- thiamine salvage II: 2, 2
- thiamine diphosphate biosynthesis IV (eukaryotes): 2, 2
- tetrapyrrole biosynthesis II (from glycine): 2, 2
- D-galactosamine and N-acetyl-D-galactosamine degradation: 2, 3
- N-acetyl-D-galactosamine degradation: 2, 3
- lactose and galactose degradation I: 2, 3
- chitin biosynthesis: 2, 3
- streptomycin biosynthesis: 2, 4
- 1,5-anhydrofructose degradation: 2, 2
- NAD salvage pathway II (PNC IV cycle): 2, 2
- formaldehyde oxidation VII (THF pathway): 2, 1
- mannitol biosynthesis: 2, 2
- pyruvate fermentation to lactate: 1, 1
- nicotine biosynthesis: 1, 1
- superpathway of nicotine biosynthesis: 1, 1
- butanol and isobutanol biosynthesis (engineered): 1, 2
- adenosine nucleotides degradation II: 1, 1
- adenosine nucleotides degradation I: 1, 1
- bacimethrin and bacimethrin pyrophosphate biosynthesis: 1, 1
- starch degradation I: 1, 1
- [2Fe-2S] iron-sulfur cluster biosynthesis: 1, 2
- L-methionine biosynthesis III: 1, 1
- L-methionine salvage from L-homocysteine: 1, 1
- fructoselysine and psicoselysine degradation: 1, 1
- tetrahydromethanopterin biosynthesis: 1, 1
- 3,8-divinyl-chlorophyllide a biosynthesis II (anaerobic): 1, 1
- heme b biosynthesis II (anaerobic): 1, 1
- 6-hydroxymethyl-dihydropterin diphosphate biosynthesis II (Methanocaldococcus): 1, 1
- 6-hydroxymethyl-dihydropterin diphosphate biosynthesis V (Pyrococcus): 1, 1
- guanine and guanosine salvage II: 1, 1
- drosopterin and aurodrosopterin biosynthesis: 1, 1
- erythro-tetrahydrobiopterin biosynthesis I: 1, 1
- erythro-tetrahydrobiopterin biosynthesis II: 1, 1
- preQ0 biosynthesis: 1, 1
- tetrahydromonapterin biosynthesis: 1, 1
- threo-tetrahydrobiopterin biosynthesis: 1, 1
- methylglyoxal degradation I: 1, 1
- muropeptide degradation: 1, 1
- glycerol degradation I: 1, 1
- L-glutamate biosynthesis III: 1, 1
- nitrate reduction V (assimilatory): 1, 1
- nitrate reduction VI (assimilatory): 1, 1
- L-glutamate biosynthesis IV: 1, 2
- ammonia assimilation cycle I: 1, 2
- chitin degradation I (archaea): 1, 1
- trehalose degradation II (cytosolic): 1, 1
- trehalose degradation IV: 1, 1
- sulfoquinovose degradation I: 1, 1
- 2-O-alpha-mannosyl-D-glycerate degradation: 1, 1
- D-galactarate degradation I: 1, 1
- D-glucarate degradation I: 1, 1
- glycolate and glyoxylate degradation I: 1, 1
- aminopropylcadaverine biosynthesis: 1, 1
- O-antigen building blocks biosynthesis (E. coli): 1, 2
- UDP-alpha-D-galactofuranose biosynthesis: 1, 2
- guanosine nucleotides degradation III: 1, 1
- D-serine degradation: 1, 1
- L-cysteine degradation II: 1, 1
- L-methionine biosynthesis II (plants): 1, 1
- L-serine degradation: 1, 1
- L-tryptophan degradation II (via pyruvate): 1, 1
- felinine and 3-methyl-3-sulfanylbutan-1-ol biosynthesis: 1, 1
- glutathione-mediated detoxification I: 1, 1
- glycine betaine degradation I: 1, 1
- L-cysteine biosynthesis III (from L-homocysteine): 1, 1
- L-methionine degradation II: 1, 1
- L-threonine degradation I: 1, 1
- hypoglycin biosynthesis: 1, 1
- lactate biosynthesis (archaea): 1, 1
- mannitol cycle: 1, 2
- sucrose degradation VII (sucrose 3-dehydrogenase): 1, 2
- folate polyglutamylation: 1, 2
- detoxification of reactive carbonyls in chloroplasts: 1, 1
- methylglyoxal degradation III: 1, 1
- brassicicene C biosynthesis: 1, 1
- fusicoccin A biosynthesis: 1, 1
- geranylgeranyl diphosphate biosynthesis: 1, 1
- methyl phomopsenoate biosynthesis: 1, 1
- ophiobolin F biosynthesis: 1, 1
- paspaline biosynthesis: 1, 1
- plaunotol biosynthesis: 1, 1
- stellatic acid biosynthesis: 1, 1
- pyrimidine ribonucleosides salvage III: 1, 1
- L-alanine biosynthesis III: 1, 2
- tRNA-uridine 2-thiolation (cytoplasmic): 1, 2
- tRNA-uridine 2-thiolation (mammalian mitochondria): 1, 2
- D-allose degradation: 1, 1
- pyridoxal 5'-phosphate biosynthesis I: 1, 2
- DIBOA-glucoside biosynthesis: 1, 1
- vancomycin resistance I: 1, 1
- CMP-pseudaminate biosynthesis: 1, 1
- phosphatidate metabolism, as a signaling molecule: 1, 1
- guanosine deoxyribonucleotides de novo biosynthesis I: 1, 1
- guanosine deoxyribonucleotides de novo biosynthesis II: 1, 1
- D-arabinose degradation I: 1, 1
- D-arabinose degradation II: 1, 1
- 3-dehydroquinate biosynthesis I: 1, 1
- N6-L-threonylcarbamoyladenosine37-modified tRNA biosynthesis: 1, 1
- pyrimidine deoxyribonucleosides degradation: 1, 1
- UTP and CTP dephosphorylation I: 1, 1
- UTP and CTP dephosphorylation II: 1, 1
- TCA cycle II (plants and fungi): 1, 2
- glyoxylate cycle: 1, 2
- L-phenylalanine biosynthesis II: 1, 1
- L-tyrosine biosynthesis I: 1, 1
- L-tyrosine biosynthesis III: 1, 1
- bacilysin biosynthesis: 1, 1
- salinosporamide A biosynthesis: 1, 1
- glycocholate metabolism (bacteria): 1, 2
- allantoin degradation IV (anaerobic): 1, 2
- guadinomine B biosynthesis: 1, 2
- tunicamycin biosynthesis: 1, 1
- lactose degradation III: 1, 1
- L-asparagine biosynthesis II: 1, 1
- 4-hydroxy-2(1H)-quinolone biosynthesis: 1, 5
- acridone alkaloid biosynthesis: 1, 5
- superpathway of dTDP-glucose-derived O-antigen building blocks biosynthesis: 1, 2
- melibiose degradation: 1, 3
- staphyloxanthin biosynthesis: 1, 1
- L-alanine biosynthesis I: 1, 1
- L-alanine degradation I: 1, 1
- L-alanine biosynthesis II: 1, 2
- L-alanine degradation III: 1, 2
- L-arginine degradation III (arginine decarboxylase/agmatinase pathway): 1, 1
- putrescine biosynthesis I: 1, 1
- putrescine biosynthesis IV: 1, 1
- sulfite oxidation II: 1, 1
- (aminomethyl)phosphonate degradation: 1, 1
- adenine and adenosine salvage I: 1, 1
- adenine and adenosine salvage II: 1, 1
- glyphosate degradation III: 1, 1
- L-cysteine biosynthesis I: 1, 1
- L-ornithine biosynthesis I: 1, 1
- L-homocysteine biosynthesis: 1, 2
- pyruvate fermentation to (R)-acetoin I: 1, 5
- pyruvate fermentation to (R)-acetoin II: 1, 5
- pyruvate fermentation to (S)-acetoin: 1, 5
- glycine degradation (Stickland reaction): 1, 1
- protein N-glycosylation (bacterial): 1, 1
- protein O-glycosylation (Neisseria): 1, 1
- UDP-N,N'-diacetylbacillosamine biosynthesis: 1, 1
- UDP-N-acetyl-alpha-D-fucosamine biosynthesis: 1, 1
- UDP-N-acetyl-alpha-D-quinovosamine biosynthesis: 1, 1
- S-methyl-5-thio-alpha-D-ribose 1-phosphate degradation I: 1, 1
- nicotine degradation I (pyridine pathway): 1, 1
- triclosan resistance: 1, 1
- cis-vaccenate biosynthesis: 1, 1
- peptidoglycan biosynthesis IV (Enterococcus faecium): 1, 1
- fatty acid biosynthesis initiation II: 1, 1
- superpathway of fatty acid biosynthesis initiation (E. coli): 1, 1
- aminopropanol phosphate biosynthesis I: 1, 2
- NADH repair: 1, 1
- androstenedione degradation: 1, 1
- pyruvate fermentation to propanoate II (acrylate pathway): 1, 1
- L-asparagine degradation III (mammalian): 1, 2
- L-aspartate biosynthesis: 1, 2
- L-aspartate degradation I: 1, 2
- L-aspartate degradation II: 1, 2
- L-glutamate degradation II: 1, 2
- 3-hydroxypropanoate cycle: 1, 1
- 3-hydroxypropanoate/4-hydroxybutanate cycle: 1, 1
- candicidin biosynthesis: 1, 1
- glyoxylate assimilation: 1, 1
- methylglyoxal degradation VI: 1, 1
- xyloglucan degradation II (exoglucanase): 1, 1
- fatty acid biosynthesis (plant mitochondria): 1, 1
- mupirocin biosynthesis: 1, 1
- carbon tetrachloride degradation II: 1, 2
- L-glutamate degradation VII (to butanoate): 1, 1
- isopropanol biosynthesis (engineered): 1, 1
- pyruvate fermentation to acetate I: 1, 1
- pyruvate fermentation to acetate III: 1, 1
- pyruvate fermentation to acetate VI: 1, 1
- pyruvate fermentation to acetate VII: 1, 1
- pyruvate fermentation to acetone: 1, 1
- pyruvate fermentation to butanoate: 1, 1
- pyruvate fermentation to ethanol III: 1, 1
- reductive TCA cycle II: 1, 1
- reductive monocarboxylic acid cycle: 1, 1
- pyridoxal 5'-phosphate salvage II (plants): 1, 1
- dehydrophos biosynthesis: 1, 1
- thioredoxin pathway: 1, 3
- gallate biosynthesis: 1, 1
- quinate degradation I: 1, 1
- quinate degradation II: 1, 1
- biotin biosynthesis from 8-amino-7-oxononanoate I: 1, 1
- biotin biosynthesis from 8-amino-7-oxononanoate II: 1, 1
- poly(ribitol phosphate) wall teichoic acid biosynthesis II (S. aureus): 1, 1
- juvenile hormone III biosynthesis I: 1, 1
- coenzyme M biosynthesis II: 1, 1
- sulfolactate degradation III: 1, 1
- nicotinate degradation III: 1, 1
- sulfur reduction III: 1, 1
- glutathione-mediated detoxification II: 1, 1
- L-asparagine biosynthesis III (tRNA-dependent): 1, 1
- gamma-glutamyl cycle: 1, 1
- glutathione degradation (DUG pathway - yeast): 1, 1
- adenosylcobinamideGDP salvage from cobinamide II: 1, 1
- superpathway of adenosylcobalamin salvage from cobinamide II: 1, 1
- cis-zeatin biosynthesis: 1, 1
- cyclopropane fatty acid (CFA) biosynthesis: 1, 1
- beta-alanine degradation I: 1, 1
- beta-alanine degradation II: 1, 1
- propanoyl-CoA degradation II: 1, 1
- taurine degradation III: 1, 1
- L-homomethionine biosynthesis: 1, 1
- fructose degradation: 1, 1
- type IV lipoteichoic acid biosynthesis (S. pneumoniae): 1, 1
- L-glutamate degradation V (via hydroxyglutarate): 1, 1
- arsenate detoxification III (mycothiol): 1, 1
- 2,4-dinitrotoluene degradation: 1, 1
- ATP biosynthesis: 1, 3
- adenosylcobalamin salvage from cobalamin: 1, 2
- cobalamin salvage (eukaryotic): 1, 2
- long chain fatty acid ester synthesis (engineered): 1, 1
- 5-methoxybenzimidazolyl adenosylcobamide biosynthesis from adenosylcobinamide-GDP: 1, 1
- nickel cofactor biosynthesis: 1, 1
- L-phenylalanine degradation IV (mammalian, via side chain): 1, 1
- penicillin G and penicillin V biosynthesis: 1, 1
- phenylacetate degradation I (aerobic): 1, 1
- phenylacetate degradation II (anaerobic): 1, 1
- alginate biosynthesis II (bacterial): 1, 1
- IM-2 type gamma-butyrolactones biosynthesis: 1, 1
- coenzyme B/coenzyme M regeneration IV (H2-dependent): 1, 1
- aerobic respiration I (cytochrome c): 1, 1
- aerobic respiration II (cytochrome c) (yeast): 1, 1
- aerobic respiration III (alternative oxidase pathway): 1, 1
- succinate to cytochrome bd oxidase electron transfer: 1, 1
- succinate to cytochrome bo oxidase electron transfer: 1, 1
- L-ascorbate degradation I (bacterial, anaerobic): 1, 1
- L-ascorbate degradation II (bacterial, aerobic): 1, 1
- L-lyxose degradation: 1, 1
- 5,6-dimethylbenzimidazole biosynthesis I (aerobic): 1, 1
- roseoflavin biosynthesis: 1, 1
- D-arabitol degradation: 1, 2
- D-xylose degradation I: 1, 2
- xanthine and xanthosine salvage: 1, 1
- coenzyme M biosynthesis I: 1, 1
- pyrimidine nucleobases salvage I: 1, 1
- di-trans,poly-cis-undecaprenyl phosphate biosynthesis: 1, 1
- UDP-alpha-D-glucuronate biosynthesis (from UDP-glucose): 1, 1
- D-galactose detoxification: 1, 1
- UDP-alpha-D-galactose biosynthesis: 1, 1
- colanic acid building blocks biosynthesis: 1, 1
- methyl tert-butyl ether degradation: 1, 1
- UDP-N-acetyl-D-galactosamine biosynthesis I: 1, 1
- propane degradation I: 1, 1
- propane degradation II: 1, 1
- 2,5-xylenol and 3,5-xylenol degradation: 1, 4
- Methanobacterium thermoautotrophicum biosynthetic metabolism: 1, 2
- L-arginine degradation VI (arginase 2 pathway): 1, 1
- L-ornithine degradation II (Stickland reaction): 1, 1
- 4-amino-2-methyl-5-diphosphomethylpyrimidine biosynthesis: 1, 1
- putrescine degradation I: 1, 1
- PRPP biosynthesis: 1, 2
- L-threonine biosynthesis: 1, 1
- L-threonine degradation V: 1, 1
- thiamine diphosphate biosynthesis III (Staphylococcus): 1, 1
- thiamine salvage III: 1, 1
- L-phenylalanine biosynthesis III (cytosolic, plants): 1, 1
- UDP-alpha-D-glucose biosynthesis I: 1, 2
- glycogen biosynthesis III (from alpha-maltose 1-phosphate): 1, 2
- glycogen degradation II: 1, 2
- starch degradation III: 1, 2
- starch degradation V: 1, 2
- assimilatory sulfate reduction II: 1, 2
- assimilatory sulfate reduction III: 1, 2
- sulfate activation for sulfonation: 1, 2
- cardiolipin biosynthesis II: 1, 1
- cardiolipin biosynthesis III: 1, 1
- phosphatidylglycerol biosynthesis I (plastidic): 1, 1
- phosphatidylglycerol biosynthesis II (non-plastidic): 1, 1
- sulfoacetaldehyde degradation I: 1, 1
- sulfolactate degradation II: 1, 1
- 5,6-dimethylbenzimidazole biosynthesis II (anaerobic): 1, 1
- D-sorbitol biosynthesis I: 1, 1
- formaldehyde oxidation I: 1, 1
- sucrose biosynthesis III: 1, 1
- spermidine biosynthesis I: 1, 1
- superpathway of glyoxylate cycle and fatty acid degradation: 1, 1
- phosphopantothenate biosynthesis I: 1, 1
- 2'-deoxymugineic acid phytosiderophore biosynthesis: 1, 2
- L-methionine degradation I (to L-homocysteine): 1, 2
- S-adenosyl-L-methionine biosynthesis: 1, 2
- S-adenosyl-L-methionine cycle II: 1, 2
- ethylene biosynthesis I (plants): 1, 2
- aliphatic glucosinolate biosynthesis, side chain elongation cycle: 1, 1
- NAD biosynthesis from 2-amino-3-carboxymuconate semialdehyde: 1, 1
- NAD salvage pathway I (PNC VI cycle): 1, 1
- NAD salvage pathway V (PNC V cycle): 1, 1
- pyridine nucleotide cycling (plants): 1, 1
- NAD phosphorylation and dephosphorylation: 1, 1
- NAD phosphorylation and transhydrogenation: 1, 1
- NAD/NADH phosphorylation and dephosphorylation: 1, 1
- NAD/NADP-NADH/NADPH mitochondrial interconversion (yeast): 1, 1
- myo-inositol degradation II: 1, 2
- peptidoglycan maturation (meso-diaminopimelate containing): 1, 2
- protein N-glycosylation (Haloferax volcanii): 1, 1
- S-methyl-5'-thioadenosine degradation I: 1, 1
- S-methyl-5'-thioadenosine degradation IV: 1, 1
- L-histidine degradation III: 1, 1
- methanol oxidation to carbon dioxide: 1, 1
- methanol oxidation to formaldehyde II: 1, 1
- 3-hydroxy-L-homotyrosine biosynthesis: 1, 1
- D-mannose degradation: 1, 1
- beta-(1,4)-mannan degradation: 1, 1
- beta-1,4-D-mannosyl-N-acetyl-D-glucosamine degradation: 1, 1
- mannitol degradation II: 1, 1
- D-fructuronate degradation: 1, 1
- C4 photosynthetic carbon assimilation cycle, NADP-ME type: 1, 1